One subsystem of 1262741.0 (lanl/friendlyNets), a genome-scale metabolic model of Bacteroides sp. CAG:530: 18 reactions and 16 genes.
The model file names no subsystems; reactions are grouped by the subsystem or pathway that their identifiers have in BiGG, VMH, KEGG or MetaCyc, so a group may be only a fragment of its pathway.

1. ATP:shikimate 3-phosphotransferase, EC 2.7.1.71
   Shikimate + ATP → 3-phosphoshikimate + ADP + H+  (cytosol)
   Genes: CDA77297.1

2. Phosphoenolpyruvate:3-phosphoshikimate 5-O-(1-carboxyvinyl)-transferase, EC 2.5.1.19
   Phosphoenolpyruvate + 3-phosphoshikimate ⇌ Phosphate + 5-O--1-Carboxyvinyl-3-phosphoshikimate  (cytosol)
   Genes: CDA75875.1

3. 5-O-(1-Carboxyvinyl)-3-phosphoshikimate phosphate-lyase (chorismate-forming), EC 4.2.3.5
   5-O--1-Carboxyvinyl-3-phosphoshikimate → Phosphate + Chorismate  (cytosol)
   Genes: CDA75181.1

4. Chorismate pyruvate-lyase (amino-accepting), EC 4.1.3.27
   Chorismate + L-Glutamine → Anthranilate + Pyruvate + L-Glutamate + H+  (cytosol)
   Genes: CDA75651.1 and CDA75650.1

5. N-(5-Phospho-D-ribosyl)anthranilate:pyrophosphate phosphoribosyl-transferase, EC 2.4.2.18
   Anthranilate + PRPP → PPi + H+ + N-5-phosphoribosyl-anthranilate  (cytosol)
   Genes: CDA75648.1

6. N-(5-Phospho-beta-D-ribosyl)anthranilate ketol-isomerase, EC 5.3.1.24
   N-5-phosphoribosyl-anthranilate ⇌ 1-(2-carboxyphenylamino)-1-deoxyribulose 5-phosphate  (cytosol)
   Genes: CDA75644.1

7. 1-(2-Carboxyphenylamino)-1-deoxy-D-ribulose-5-phosphate carboxy-lyase(cyclizing), EC 4.1.1.48
   H+ + 1-(2-carboxyphenylamino)-1-deoxyribulose 5-phosphate → H2O + CO2 + Indoleglycerol phosphate  (cytosol)
   Genes: CDA75646.1

8. (1S,2R)-1-C-(indol-3-yl)glycerol 3-phosphate D-glyceraldehyde-3-phosphate-lyase, EC 4.1.2.8, 4.2.1.20
   Indoleglycerol phosphate ⇌ Glyceraldehyde3-phosphate + indol  (cytosol)
   Genes: CDA75652.1 and CDA75639.1

9. L-serine hydro-lyase (adding indole; L-tryptophan-forming), EC 4.2.1.122, 4.2.1.20
   L-Serine + indol → L-Tryptophan + H2O  (cytosol)
   Genes: CDA75652.1 and CDA75639.1

10. Chorismate pyruvatemutase, EC 5.4.99.5
   Chorismate → Prephenate  (cytosol)
   Genes: CDA75309.1 or CDA75311.1

11. Prephenate:NAD+ oxidoreductase(decarboxylating), EC 1.3.1.12
   Prephenate + NAD → p-hydroxyphenylpyruvate + NADH + CO2  (cytosol)
   Genes: CDA75875.1 or CDA75312.1

12. Prephenate:NADP+ oxidoreductase(decarboxylating), EC 1.3.1.13
   NADP + Prephenate → NADPH + CO2 + p-hydroxyphenylpyruvate  (cytosol)
   Genes: CDA75312.1

13. prephenate hydro-lyase (decarboxylating; phenylpyruvate-forming), EC 4.2.1.51, 4.2.1.91
   H+ + Prephenate → Phenylpyruvate + H2O + CO2  (cytosol)
   Genes: CDA75309.1 or CDA75311.1

14. chorismate pyruvate-lyase (amino-accepting; anthranilate-forming), EC 4.1.3.27
   NH3 + Chorismate → H2O + Pyruvate + H+ + Anthranilate  (cytosol)
   Genes: CDA75651.1 and CDA75650.1

15. Shikimate:NADP+ 3-oxidoreductase, EC 1.1.1.25, 1.1.1.282
   NADP + Shikimate ⇌ 3-Dehydroshikimate + NADPH + H+  (cytosol)
   Genes: CDA75537.1

16. Phosphoenolpyruvate:D-erythrose-4-phosphate C-(1-carboxyvinyl)transferase (phosphate hydrolysing, 2-carboxy-2-oxoethyl-forming), EC 2.5.1.54, 4.1.2.15
   H2O + Phosphoenolpyruvate + D-Erythrose4-phosphate → Phosphate + DAHP  (cytosol)
   Genes: CDA75311.1

17. 2-Dehydro-3-deoxy-D-arabino-heptonate 7-phosphate phosphate-lyase (cyclyzing), EC 4.2.3.4
   DAHP → 5-Dehydroquinate + Phosphate  (cytosol)
   Genes: CDA74673.1

18. 3-Dehydroquinate hydro-lyase, EC 4.2.1.10
   5-Dehydroquinate → H2O + 3-Dehydroshikimate  (cytosol)
   Genes: CDA76898.1

Subsystem: Phenylalanine, tyrosine and tryptophan biosynthesis